Path2Models BMID000000142737: Propanoate metabolism
Organism: Corynebacterium pseudotuberculosis 1/06-A
9 reactions and 12 genes.
The model assigns no subsystems; reactions are grouped by the KEGG pathway of their KEGG reaction, so a group may be only a fragment of its pathway. Arrows are two-way because the pipeline did not curate directions.

1. (R)-Methylmalonyl-CoA CoA-carbonylmutase (MNXR3604_i), EC 5.4.99.2
   succinyl-CoA(5-) ⇌ (R)-methylmalonyl-CoA(5-)  (intracellular)
   Genes: Cp106_1048 or Cp106_1049

2. Methylmalonyl-CoA epimerase (MNXR3601_i), EC 5.1.99.1
   (R)-methylmalonyl-CoA(5-) ⇌ (S)-methylmalonyl-CoA(5-)  (intracellular)
   Genes: Cp106_0837

3. Propanoyl-CoA:carbon-dioxide ligase (ADP-forming) (MNXR4384_i), EC 6.4.1.3
   H(+) + (S)-methylmalonyl-CoA(5-) + ADP + phosphate ⇌ ATP + bicarbonate + propionyl-CoA(4-)  (intracellular)
   Genes: Cp106_0477

4. Acetyl-CoA:carbon-dioxide ligase (ADP-forming) (MNXR358_i), EC 6.4.1.2
   H(+) + malonyl-CoA(5-) + ADP + phosphate ⇌ acetyl-CoA(4-) + ATP + bicarbonate  (intracellular)
   Genes: Cp106_0591 or Cp106_0467

5. propanoyl-CoA:phosphate propanoyltransferase (MNXR4501_i), EC 2.3.1.8, 2.3.1.n10
   CoA + propanoyl phosphate ⇌ propionyl-CoA(4-) + phosphate  (intracellular)
   Genes: Cp106_1792

6. propanoyl-CoA:formate C-propanoyltransferase (MNXR3938_i), EC 2.3.1.54
   formate + propionyl-CoA(4-) ⇌ CoA + 2-oxobutanoate  (intracellular)
   Genes: Cp106_0245

7. 2-Hydroxybutyrate:NAD+ oxidoreductase (MNXR96_i), EC 1.1.1.27
   H(+) + NADH(2-) + 2-oxobutanoate ⇌ 2-hydroxybutyrate + NAD(+)  (intracellular)
   Genes: Cp106_0295 or Cp106_1948

8. 3-Hydroxypropionyl-CoA hydro-lyase (MNXR4458_i), EC 4.2.1.116, 4.2.1.17
   H2O + acryloyl-CoA(4-) ⇌ 3-hydroxypropanoyl-CoA(4-)  (intracellular)
   Genes: Cp106_0595

9. ATP:propanoate phosphotransferase (MNXR4375_i), EC 2.7.2.1, 2.7.2.15
   ATP + propionate ⇌ propanoyl phosphate + ADP  (intracellular)
   Genes: Cp106_1791